Biosynthesis of cofactors - Ensifer adhaerens OV14 (part 2 of 2)
KEGG pathway ead01240
Organism: Ensifer adhaerens OV14 (Prokaryotes > Bacteria > Alphaproteobacteria > Ensifer)
Genes are placed on KEGG's reference pathway by orthology. The organism may not use every step.

## Riboflavin biosynthesis, plants and bacteria, GTP => riboflavin/FMN/FAD (module M00125, partly present)
(2) 2,5-Diamino-6-(5-phospho-D-ribosylamino)pyrimidin-4(3H)-one => 5-Amino-6-(5'-phosphoribosylamino)uracil. 2,5-Diamino-6-(5-phospho-D-ribosylamino)pyrimidin-4(3H)-one + H2O <=> 5-Amino-6-(5'-phosphoribosylamino)uracil + Ammonia (R03459, EC 3.5.4.26). Catalysed by diaminohydroxyphosphoribosylaminopyrimidine deaminase / 5-amino-6-(5-phosphoribosylamino)uracil reductase: ribD (OV14_2243).
(3) 5-Amino-6-(5'-phosphoribosylamino)uracil => 5-Amino-6-(5'-phospho-D-ribitylamino)uracil. 5-Amino-6-(5'-phospho-D-ribitylamino)uracil + NADP+ <=> 5-Amino-6-(5'-phosphoribosylamino)uracil + NADPH + H+ (R03458, EC 1.1.1.193). Catalysed by diaminohydroxyphosphoribosylaminopyrimidine deaminase / 5-amino-6-(5-phosphoribosylamino)uracil reductase: ribD.
(4) 5-Amino-6-(5'-phospho-D-ribitylamino)uracil => 5-Amino-6-(1-D-ribitylamino)uracil. Reaction R07280. No gene is listed for this step.
(5) New starting compound: D-Ribulose 5-phosphate => L-3,4-Dihydroxybutan-2-one 4-phosphate. D-Ribulose 5-phosphate <=> L-3,4-Dihydroxybutan-2-one 4-phosphate + Formate (R07281, EC 4.1.99.12). Catalysed by 3,4-dihydroxy 2-butanone 4-phosphate synthase / GTP cyclohydrolase II: ribA.
(6) 5-Amino-6-(1-D-ribitylamino)uracil + L-3,4-Dihydroxybutan-2-one 4-phosphate => 6,7-Dimethyl-8-(D-ribityl)lumazine. 5-Amino-6-(1-D-ribitylamino)uracil + L-3,4-Dihydroxybutan-2-one 4-phosphate <=> 6,7-Dimethyl-8-(D-ribityl)lumazine + 2 H2O + Orthophosphate (R04457, EC 2.5.1.78). Catalysed by 6,7-dimethyl-8-ribityllumazine synthase: ribH2 (OV14_2249), ribH1 (OV14_3635).
(7) 6,7-Dimethyl-8-(D-ribityl)lumazine => Riboflavin. 2 6,7-Dimethyl-8-(D-ribityl)lumazine <=> Riboflavin + 5-Amino-6-(1-D-ribitylamino)uracil (R00066, EC 2.5.1.9). Catalysed by riboflavin synthase: OV14_2244.
(8) Riboflavin => FMN. ATP + Riboflavin <=> ADP + FMN (R00549, EC 2.7.1.26). Catalysed by riboflavin kinase / FMN adenylyltransferase: ribF (OV14_1726).
(9) FMN => FAD. ATP + FMN <=> Diphosphate + FAD (R00161, EC 2.7.7.2). Catalysed by riboflavin kinase / FMN adenylyltransferase: ribF.

## Pimeloyl-ACP biosynthesis, BioC-BioH pathway, malonyl-ACP => pimeloyl-ACP (module M00572, partly present)
(1) Malonyl-[acyl-carrier protein] => Malonyl-[acp] methyl ester. Reaction R09543. No gene is listed for this step.
(2) Malonyl-[acp] methyl ester => 3-Ketoglutaryl-[acp] methyl ester. Malonyl-[acp] methyl ester + Malonyl-[acyl-carrier protein] <=> 3-Ketoglutaryl-[acp] methyl ester + CO2 + Acyl-carrier protein (R10115, EC 2.3.1.179, 2.3.1.41). Catalysed by 3-oxoacyl-[acyl-carrier-protein] synthase I: fabB (OV14_1101); 3-oxoacyl-[acyl-carrier-protein] synthase II: OV14_2165, fabF2 (OV14_3172), OV14_3173, OV14_b0984.
(3) 3-Ketoglutaryl-[acp] methyl ester => 3-Hydroxyglutaryl-[acp] methyl ester. 3-Ketoglutaryl-[acp] methyl ester + NADPH + H+ <=> 3-Hydroxyglutaryl-[acp] methyl ester + NADP+ (R10116, EC 1.1.1.100). Catalysed by 3-oxoacyl-[acyl-carrier protein] reductase: OV14_0567, OV14_1271, OV14_1674, OV14_2163, OV14_3728, OV14_a1569, OV14_a1570, fabG2 (OV14_a1785), OV14_a1847, fabG2 (OV14_b0038), OV14_b0047, OV14_b0578, idnO (OV14_b1192).
(4) 3-Hydroxyglutaryl-[acp] methyl ester => Enoylglutaryl-[acp] methyl ester. 3-Hydroxyglutaryl-[acp] methyl ester <=> Enoylglutaryl-[acp] methyl ester + H2O (R10117, EC 4.2.1.59). Catalysed by 3-hydroxyacyl-[acyl-carrier-protein] dehydratase: fabZ (OV14_2585), OV14_3174, fabZ (OV14_a0244).
(5) Enoylglutaryl-[acp] methyl ester => Glutaryl-[acp] methyl ester. Enoylglutaryl-[acp] methyl ester + NADPH + H+ <=> Glutaryl-[acp] methyl ester + NADP+ (R10118, EC 1.3.1.10). Catalysed by enoyl-[acyl-carrier protein] reductase I: fabI2 (OV14_1100), fabI3 (OV14_1835), fabI1 (OV14_b0392).
(6) Glutaryl-[acp] methyl ester => 3-Ketopimeloyl-[acp] methyl ester. Glutaryl-[acp] methyl ester + Malonyl-[acyl-carrier protein] <=> 3-Ketopimeloyl-[acp] methyl ester + CO2 + Acyl-carrier protein (R10119, EC 2.3.1.179, 2.3.1.41). Catalysed by 3-oxoacyl-[acyl-carrier-protein] synthase I: fabB; 3-oxoacyl-[acyl-carrier-protein] synthase II: OV14_2165, fabF2, OV14_3173, OV14_b0984.
(7) 3-Ketopimeloyl-[acp] methyl ester => 3-Hydroxypimeloyl-[acp] methyl ester. 3-Ketopimeloyl-[acp] methyl ester + NADPH + H+ <=> 3-Hydroxypimeloyl-[acp] methyl ester + NADP+ (R10120, EC 1.1.1.100). Catalysed by 3-oxoacyl-[acyl-carrier protein] reductase: OV14_0567, OV14_1271, OV14_1674, OV14_2163, OV14_3728, OV14_a1569, OV14_a1570, fabG2, OV14_a1847, OV14_b0047, OV14_b0578, idnO.
(8) 3-Hydroxypimeloyl-[acp] methyl ester => Enoylpimeloyl-[acp] methyl ester. 3-Hydroxypimeloyl-[acp] methyl ester <=> Enoylpimeloyl-[acp] methyl ester + H2O (R10121, EC 4.2.1.59). Catalysed by 3-hydroxyacyl-[acyl-carrier-protein] dehydratase: fabZ, OV14_3174.
(9) Enoylpimeloyl-[acp] methyl ester => Pimeloyl-[acyl-carrier protein] methyl ester. Enoylpimeloyl-[acp] methyl ester + NADPH + H+ <=> Pimeloyl-[acyl-carrier protein] methyl ester + NADP+ (R10122, EC 1.3.1.10). Catalysed by enoyl-[acyl-carrier protein] reductase I: fabI2, fabI3, fabI1.
(10) Pimeloyl-[acyl-carrier protein] methyl ester => Pimeloyl-[acyl-carrier protein]. Reaction R09725. No gene is listed for this step.

## Ubiquinone biosynthesis, O2-independent, prokaryotes, chorismate (+ polyprenyl-PP) => ubiquinol (module M00989, partly present)
(1) Chorismate <=> 4-Hydroxybenzoate. Reaction R01302. No gene is listed for this step.
(2) 4-Hydroxybenzoate + all-trans-Polyprenyl diphosphate => 4-Hydroxy-3-polyprenylbenzoate. all-trans-Polyprenyl diphosphate + 4-Hydroxybenzoate <=> 4-Hydroxy-3-polyprenylbenzoate + Diphosphate (R05000, EC 2.5.1.39). Catalysed by 4-hydroxybenzoate polyprenyltransferase: OV14_1798.
(3) 4-Hydroxy-3-polyprenylbenzoate => 2-Polyprenylphenol. 2-Polyprenylphenol + CO2 <=> 4-Hydroxy-3-polyprenylbenzoate (R04985, EC 4.1.1.98). Catalysed by 4-hydroxy-3-polyprenylbenzoate decarboxylase: OV14_b0160; flavin prenyltransferase: ubiX (OV14_b0159), ubiX (OV14_b0310), ubiX (OV14_b0515).
(4) 2-Polyprenylphenol => 2-Polyprenyl-6-hydroxyphenol. 2-Polyprenylphenol + Prephenate + Acceptor <=> 2-Polyprenyl-6-hydroxyphenol + Phenylpyruvate + CO2 + Reduced acceptor (R13439, EC 1.97.1.15). Catalysed by 2-(all-trans-polyprenyl)phenol 6-hydroxylase (prephenate) UbiU: OV14_b0162; 2-(all-trans-polyprenyl)phenol 6-hydroxylase (prephenate) UbiV: OV14_b0163.
(5) 2-Polyprenyl-6-hydroxyphenol => 2-Polyprenyl-6-methoxyphenol. 2-Polyprenyl-6-hydroxyphenol + S-Adenosyl-L-methionine <=> 2-Polyprenyl-6-methoxyphenol + S-Adenosyl-L-homocysteine (R08769, EC 2.1.1.222). Catalysed by 2-polyprenyl-6-hydroxyphenyl methylase / 3-demethylubiquinone-9 3-methyltransferase: ubiG (OV14_0017).
(6) 2-Polyprenyl-6-methoxyphenol => 2-Methoxy-6-all-trans-polyprenyl-1,4-benzoquinol. 2-Polyprenyl-6-methoxyphenol + Prephenate + Acceptor <=> 2-Methoxy-6-all-trans-polyprenyl-1,4-benzoquinol + Phenylpyruvate + CO2 + Reduced acceptor (R13440, EC 1.97.1.15). Catalysed by 2-(all-trans-polyprenyl)phenol 6-hydroxylase (prephenate) UbiU: OV14_b0162; 2-(all-trans-polyprenyl)phenol 6-hydroxylase (prephenate) UbiV: OV14_b0163.
(7) 2-Methoxy-6-all-trans-polyprenyl-1,4-benzoquinol => 5-Methoxy-2-methyl-3-(all-trans-polyprenyl)benzene-1,4-diol. S-Adenosyl-L-methionine + 2-Methoxy-6-all-trans-polyprenyl-1,4-benzoquinol <=> S-Adenosyl-L-homocysteine + 5-Methoxy-2-methyl-3-(all-trans-polyprenyl)benzene-1,4-diol (R09737, EC 2.1.1.201). Catalysed by demethylmenaquinone methyltransferase / 2-methoxy-6-polyprenyl-1,4-benzoquinol methylase: ubiE3 (OV14_1275).
(8) 5-Methoxy-2-methyl-3-(all-trans-polyprenyl)benzene-1,4-diol => 3-Demethylubiquinol. 5-Methoxy-2-methyl-3-(all-trans-polyprenyl)benzene-1,4-diol + Prephenate + Acceptor <=> 3-Demethylubiquinol + Phenylpyruvate + CO2 + Reduced acceptor (R13441, EC 1.97.1.15). Catalysed by 2-(all-trans-polyprenyl)phenol 6-hydroxylase (prephenate) UbiU: OV14_b0162; 2-(all-trans-polyprenyl)phenol 6-hydroxylase (prephenate) UbiV: OV14_b0163.
(9) 3-Demethylubiquinol => Ubiquinol. S-Adenosyl-L-methionine + 3-Demethylubiquinol <=> S-Adenosyl-L-homocysteine + Ubiquinol (R12657, EC 2.1.1.64). Catalysed by 2-polyprenyl-6-hydroxyphenyl methylase / 3-demethylubiquinone-9 3-methyltransferase: ubiG.

## De novo pyrimidine biosynthesis, glutamine (+ PRPP) => UMP (module M00051, partly present)
(1) L-Glutamine => Carbamoyl phosphate. 2 ATP + L-Glutamine + HCO3- + H2O <=> 2 ADP + Orthophosphate + L-Glutamate + Carbamoyl phosphate (R00575, EC 6.3.5.5). Catalysed by carbamoyl-phosphate synthase large subunit: carB (OV14_2863), OV14_b1337; carbamoyl-phosphate synthase small subunit: carA (OV14_3766).
(2) Carbamoyl phosphate => N-Carbamoyl-L-aspartate. Carbamoyl phosphate + L-Aspartate <=> Orthophosphate + N-Carbamoyl-L-aspartate (R01397, EC 2.1.3.2). Catalysed by aspartate carbamoyltransferase catalytic subunit: OV14_2357.
(3) N-Carbamoyl-L-aspartate => (S)-Dihydroorotate. (S)-Dihydroorotate + H2O <=> N-Carbamoyl-L-aspartate (R01993, EC 3.5.2.3). Catalysed by dihydroorotase: pyrC (OV14_1402), OV14_2356.
(4) (S)-Dihydroorotate => Orotate. (S)-Dihydroorotate + Quinone <=> Orotate + Hydroquinone (R01868, EC 1.3.5.2). Catalysed by dihydroorotate dehydrogenase: pyrD (OV14_1476).
(5) Orotate + 5-Phospho-alpha-D-ribose 1-diphosphate => Orotidine 5'-phosphate. Orotidine 5'-phosphate + Diphosphate <=> Orotate + 5-Phospho-alpha-D-ribose 1-diphosphate (R01870, EC 2.4.2.10). Catalysed by orotate phosphoribosyltransferase: pyrE (OV14_1403).
(6) Orotidine 5'-phosphate => UMP. Orotidine 5'-phosphate <=> UMP + CO2 (R00965, EC 4.1.1.23). Catalysed by orotidine-5'-phosphate decarboxylase: pyrF (OV14_1223).

## Pyridoxal phosphate biosynthesis, erythrose-4P => pyridoxal-P (module M00124, partly present)
(1) D-Erythrose 4-phosphate <=> 4-Phospho-D-erythronate. Reaction R01825. No gene is listed for this step.
(2) 4-Phospho-D-erythronate <=> 2-Oxo-3-hydroxy-4-phosphobutanoate. Reaction R04210. No gene is listed for this step.
(3) 2-Oxo-3-hydroxy-4-phosphobutanoate <=> O-Phospho-4-hydroxy-L-threonine. O-Phospho-4-hydroxy-L-threonine + 2-Oxoglutarate <=> 2-Oxo-3-hydroxy-4-phosphobutanoate + L-Glutamate (R05085, EC 2.6.1.52). Catalysed by phosphoserine aminotransferase: serC (OV14_0203).
(4) O-Phospho-4-hydroxy-L-threonine => 2-Amino-3-oxo-4-phosphonooxybutyrate. O-Phospho-4-hydroxy-L-threonine + NAD+ <=> 2-Amino-3-oxo-4-phosphonooxybutyrate + NADH + H+ (R05681, EC 1.1.1.262). Catalysed by 4-hydroxythreonine-4-phosphate dehydrogenase: pdxA3 (OV14_2170), pdxA2 (OV14_a0946).
(5) 2-Amino-3-oxo-4-phosphonooxybutyrate => 3-Amino-2-oxopropyl phosphate. 2-Amino-3-oxo-4-phosphonooxybutyrate <=> 3-Amino-2-oxopropyl phosphate + CO2 (R07406, EC 1.1.1.262). Catalysed by 4-hydroxythreonine-4-phosphate dehydrogenase: pdxA3, pdxA2.
(6) 3-Amino-2-oxopropyl phosphate => Pyridoxine phosphate. 3-Amino-2-oxopropyl phosphate + 1-Deoxy-D-xylulose 5-phosphate <=> Pyridoxine phosphate + Orthophosphate + 2 H2O (R05838, EC 2.6.99.2). Catalysed by pyridoxine 5-phosphate synthase: pdxJ (OV14_3479).
(7) Pyridoxine phosphate => Pyridoxal phosphate. Pyridoxine phosphate + Oxygen <=> Hydrogen peroxide + Pyridoxal phosphate (R00278, EC 1.4.3.5). Catalysed by pyridoxamine 5'-phosphate oxidase: pdxH (OV14_1832).

## Thiamine biosynthesis, prokaryotes, AIR (+ DXP/glycine) => TMP/TPP (module M00895, partly present)
(1) Sulfur-carrier protein => Adenylyl-[sulfur-carrier protein]. Reaction R07459. No gene is listed for this step.
(2) Adenylyl-[sulfur-carrier protein] => Thiocarboxy-[sulfur-carrier protein]. Reaction R07461. No gene is listed for this step.
(3) New starting compound: Glycine => Iminoglycine. Glycine + Oxygen <=> Iminoglycine + Hydrogen peroxide (R07463, EC 1.4.3.19). Catalysed by glycine oxidase: OV14_3912, OV14_a0741.
(4) 1-Deoxy-D-xylulose 5-phosphate + Iminoglycine + Thiocarboxy-[sulfur-carrier protein] => 2-[(2R,5Z)-2-Carboxy-4-methylthiazol-5(2H)-ylidene]ethyl phosphate. 1-Deoxy-D-xylulose 5-phosphate + Iminoglycine + Thiocarboxy-[sulfur-carrier protein] <=> 2-[(2R,5Z)-2-Carboxy-4-methylthiazol-5(2H)-ylidene]ethyl phosphate + Sulfur-carrier protein + 2 H2O (R10247, EC 2.8.1.10). Catalysed by thiazole synthase: thiG (OV14_a0743).
(5) 2-[(2R,5Z)-2-Carboxy-4-methylthiazol-5(2H)-ylidene]ethyl phosphate => 2-(2-Carboxy-4-methylthiazol-5-yl)ethyl phosphate. Reaction R09977. No gene is listed for this step.
(6) New starting compound: Aminoimidazole ribotide => 4-Amino-2-methyl-5-(phosphooxymethyl)pyrimidine. Aminoimidazole ribotide + S-Adenosyl-L-methionine <=> 4-Amino-2-methyl-5-(phosphooxymethyl)pyrimidine + 5'-Deoxyadenosine + L-Methionine + Formate + CO (R03472, EC 4.1.99.17). Catalysed by phosphomethylpyrimidine synthase: thiC (OV14_a1129).
(7) 4-Amino-2-methyl-5-(phosphooxymethyl)pyrimidine => 4-Amino-5-hydroxymethyl-2-methylpyrimidine diphosphate. ATP + 4-Amino-2-methyl-5-(phosphooxymethyl)pyrimidine <=> ADP + 4-Amino-5-hydroxymethyl-2-methylpyrimidine diphosphate (R04509, EC 2.7.4.7). Catalysed by hydroxymethylpyrimidine/phosphomethylpyrimidine kinase: thiD (OV14_a0782).
(8) 4-Amino-5-hydroxymethyl-2-methylpyrimidine diphosphate + 2-(2-Carboxy-4-methylthiazol-5-yl)ethyl phosphate => Thiamin monophosphate. 4-Amino-5-hydroxymethyl-2-methylpyrimidine diphosphate + 2-(2-Carboxy-4-methylthiazol-5-yl)ethyl phosphate <=> Thiamin monophosphate + Diphosphate + CO2 (R10712, EC 2.5.1.3). Catalysed by thiamine-phosphate pyrophosphorylase: thiE (OV14_0273), OV14_a0744.
(9) Thiamin monophosphate => Thiamin diphosphate. Reaction R00617. No gene is listed for this step.

## Pantothenate biosynthesis, valine/L-aspartate => pantothenate (module M00119, partly present)
(1) L-Valine <=> 3-Methyl-2-oxobutanoic acid. L-Valine + 2-Oxoglutarate <=> 3-Methyl-2-oxobutanoic acid + L-Glutamate (R01214, EC 2.6.1.42). Catalysed by branched-chain amino acid aminotransferase: OV14_1961, OV14_3787.
(2) 3-Methyl-2-oxobutanoic acid => 2-Dehydropantoate. 5,10-Methylenetetrahydrofolate + 3-Methyl-2-oxobutanoic acid + H2O <=> Tetrahydrofolate + 2-Dehydropantoate (R01226, EC 2.1.2.11). Catalysed by 3-methyl-2-oxobutanoate hydroxymethyltransferase: panB (OV14_3563), OV14_a0850.
(3) 2-Dehydropantoate => (R)-Pantoate. Reaction R02472. No gene is listed for this step.
(4) New starting compound: L-Aspartate => beta-Alanine. Reaction R00489. No gene is listed for this step.
(5) (R)-Pantoate + beta-Alanine => Pantothenate. ATP + (R)-Pantoate + beta-Alanine <=> AMP + Diphosphate + Pantothenate (R02473, EC 6.3.2.1). Catalysed by pantoate--beta-alanine ligase: panC (OV14_3564).

## Further reactions
- Demethylmenaquinol => Menaquinol. Demethylmenaquinol + S-Adenosyl-L-methionine <=> Menaquinol + S-Adenosyl-L-homocysteine (R09736, EC 2.1.1.163). Catalysed by demethylmenaquinone methyltransferase / 2-methoxy-6-polyprenyl-1,4-benzoquinol methylase: ubiE3.
- 2-Polyprenyl-6-methoxyphenol => 2-Methoxy-6-all-trans-polyprenyl-1,4-benzoquinol. 2-Polyprenyl-6-methoxyphenol + Oxygen <=> 2-Methoxy-6-all-trans-polyprenyl-1,4-benzoquinol + H2O (R12658, EC 1.14.13.-). Catalysed by 2-octaprenyl-6-methoxyphenol hydroxylase: OV14_0706, OV14_2757.
- Coproporphyrin III => Fe-coproporphyrin III. Fe-coproporphyrin III + 2 H+ <=> Coproporphyrin III + Fe2+ (R11329, EC 4.99.1.9). Catalysed by protoporphyrin/coproporphyrin ferrochelatase: hemH.
- Glycine => 5-Aminolevulinate. Succinyl-CoA + Glycine <=> 5-Aminolevulinate + CoA + CO2 (R00830, EC 2.3.1.37). Catalysed by 5-aminolevulinate synthase: hemA (OV14_0545).
- Sirohydrochlorin => Siroheme. Siroheme + 2 H+ <=> Fe2+ + Sirohydrochlorin (R02864, EC 4.99.1.4). Catalysed by uroporphyrin-III C-methyltransferase / precorrin-2 dehydrogenase / sirohydrochlorin ferrochelatase: cysG, OV14_b0113.
- D-Glucose 1-phosphate => UDP-glucose. UTP + D-Glucose 1-phosphate <=> Diphosphate + UDP-glucose (R00289, EC 2.7.7.9). Catalysed by UTP--glucose-1-phosphate uridylyltransferase: exoN (OV14_0305), OV14_a0707, exoN (OV14_b1456).
- UDP-glucose => UDP-glucuronate. UDP-glucose + H2O + 2 NAD+ <=> UDP-glucuronate + 2 NADH + 2 H+ (R00286, EC 1.1.1.22). Catalysed by UDPglucose 6-dehydrogenase: ugdH (OV14_2100).
- L-Gulonate => L-Gulono-1,4-lactone. L-Gulono-1,4-lactone + H2O <=> L-Gulonate (R02933, EC 3.1.1.17). Catalysed by gluconolactonase: gnl (OV14_b0830).
- Thiamine => Thiamin diphosphate. ATP + Thiamine <=> AMP + Thiamin diphosphate (R00619, EC 2.7.6.2). Catalysed by thiamine pyrophosphokinase: OV14_0770.
- 3-Aminopropanal => beta-Alanine. 3-Aminopropanal + NAD+ + H2O <=> beta-Alanine + NADH + H+ (R00904, EC 1.2.1.3). Catalysed by aldehyde dehydrogenase (NAD+): OV14_4069, OV14_a0442, OV14_a1154, OV14_a1747, OV14_b0039, OV14_b0186.
- 8-Amino-7-(carboxyamino)nonanoate => Dethiobiotin. 8-Amino-7-(carboxyamino)nonanoate + ATP <=> Dethiobiotin + ADP + Orthophosphate (R12934, EC 6.3.3.3). Catalysed by dethiobiotin synthetase: bioD.
- Chorismate => 4-Amino-4-deoxychorismate. Chorismate + L-Glutamine <=> 4-Amino-4-deoxychorismate + L-Glutamate (R01716, EC 2.6.1.85). Catalysed by para-aminobenzoate synthetase component I: OV14_0293.
- 4-Amino-4-deoxychorismate => 4-Aminobenzoate. 4-Amino-4-deoxychorismate <=> 4-Aminobenzoate + Pyruvate (R05553, EC 4.1.3.38). Catalysed by 4-amino-4-deoxychorismate lyase: OV14_0294.
- Phylloquinone => Phylloquinol. Phylloquinone + NADH + H+ <=> Phylloquinol + NAD+ (R03816, EC 1.6.5.2). Catalysed by NAD(P)H dehydrogenase (quinone): OV14_1180, OV14_a0880; NAD(P)H dehydrogenase (quinone): OV14_1949, OV14_2793; NAD(P)H dehydrogenase (quinone): OV14_3475.
- Heme => Heme O. Heme + H2O + trans,trans-Farnesyl diphosphate <=> Heme O + Diphosphate (R07411, EC 2.5.1.141). Catalysed by heme o synthase: ctaB (OV14_1845).
- Heme O => Heme A. Heme O + H2O + 2 Acceptor <=> Heme A + 2 Reduced acceptor (R07412, EC 1.17.99.9). Catalysed by heme a synthase: OV14_2276.
- GTP => 7,8-Dihydroneopterin 3'-triphosphate. GTP + H2O <=> 7,8-Dihydroneopterin 3'-triphosphate + Formate (R00424, EC 3.5.4.16). Catalysed by GTP cyclohydrolase IA: folE.
- 7,8-Dihydroneopterin 3'-triphosphate => 6-Pyruvoyltetrahydropterin. 7,8-Dihydroneopterin 3'-triphosphate <=> 6-Pyruvoyltetrahydropterin + Triphosphate (R04286, EC 4.2.3.12). Catalysed by 6-pyruvoyltetrahydropterin/6-carboxytetrahydropterin synthase: OV14_a0985.
- 4-Methyl-5-(2-phosphooxyethyl)thiazole + 4-Amino-5-hydroxymethyl-2-methylpyrimidine diphosphate => Thiamin monophosphate. 4-Amino-5-hydroxymethyl-2-methylpyrimidine diphosphate + 4-Methyl-5-(2-phosphooxyethyl)thiazole <=> Diphosphate + Thiamin monophosphate (R03223, EC 2.5.1.3). Catalysed by thiamine-phosphate pyrophosphorylase: thiE, OV14_a0744.
- Menaquinone => Menaquinol. Menaquinone + H+ + NADH <=> Menaquinol + NAD+ (R02964, EC 1.6.5.2). Catalysed by NAD(P)H dehydrogenase (quinone): OV14_1180, OV14_a0880; NAD(P)H dehydrogenase (quinone): OV14_1949, OV14_2793; NAD(P)H dehydrogenase (quinone): OV14_3475.
- NAD+ => NADP+. ATP + NAD+ <=> ADP + NADP+ (R00104, EC 2.7.1.23). Catalysed by NAD+ kinase: OV14_2386.
- Dihydrofolate <=> Folate. Dihydrofolate + NAD+ <=> Folate + NADH + H+ (R02235, EC 1.5.1.3). Catalysed by dihydrofolate reductase: folA.
- Folate => Tetrahydrofolate. Tetrahydrofolate + 2 NAD+ <=> Folate + 2 NADH + 2 H+ (R00937, EC 1.5.1.3). Catalysed by dihydrofolate reductase: folA.
- Tetrahydrofolate <=> THF-L-glutamate. ATP + Tetrahydrofolate + L-Glutamate <=> ADP + Orthophosphate + THF-L-glutamate (R00942, EC 6.3.2.17). Catalysed by dihydrofolate synthase / folylpolyglutamate synthase: folC.
- Folate => Tetrahydrofolate. Tetrahydrofolate + 2 NADP+ <=> Folate + 2 NADPH + 2 H+ (R00940, EC 1.5.1.3). Catalysed by dihydrofolate reductase: folA.
- Dihydrofolate <=> Folate. Dihydrofolate + NADP+ <=> Folate + NADPH + H+ (R02236, EC 1.5.1.3). Catalysed by dihydrofolate reductase: folA.
- UDP-glucuronate <=> UDP-D-galacturonate (R01385, EC 5.1.3.6). Catalysed by UDP-glucuronate 4-epimerase: OV14_2101.
- 4-Amino-5-hydroxymethyl-2-methylpyrimidine => 4-Amino-2-methyl-5-(phosphooxymethyl)pyrimidine. ATP + 4-Amino-5-hydroxymethyl-2-methylpyrimidine <=> ADP + 4-Amino-2-methyl-5-(phosphooxymethyl)pyrimidine (R03471, EC 2.7.1.49). Catalysed by hydroxymethylpyrimidine/phosphomethylpyrimidine kinase: thiD.
- Enzyme N6-(dihydrolipoyl)lysine <=> Enzyme N6-(lipoyl)lysine. Enzyme N6-(dihydrolipoyl)lysine + NAD+ <=> Enzyme N6-(lipoyl)lysine + NADH + H+ (R07618, EC 1.8.1.4). Catalysed by dihydrolipoyl dehydrogenase: lpdA2 (OV14_0461), lpdA1 (OV14_0614), OV14_2523.
- Pyridoxal <=> Pyridoxal phosphate. ATP + Pyridoxal <=> ADP + Pyridoxal phosphate (R00174, EC 2.7.1.35). Catalysed by pyridoxine kinase: OV14_0850.
- L-Methionine => S-Adenosyl-L-methionine. Orthophosphate + Diphosphate + S-Adenosyl-L-methionine <=> ATP + L-Methionine + H2O (R00177, EC 2.5.1.6). Catalysed by S-adenosylmethionine synthetase: metK (OV14_1334).
- Nicotinamide => Nicotinate. Nicotinamide + H2O <=> Nicotinate + Ammonia (R01268, EC 3.5.1.19). Catalysed by nicotinamidase/pyrazinamidase: OV14_1511.
- Nicotinate => Nicotinate D-ribonucleotide. Nicotinate D-ribonucleotide + Diphosphate + ADP + Orthophosphate <=> Nicotinate + 5-Phospho-alpha-D-ribose 1-diphosphate + ATP + H2O + H+ (R01724, EC 6.3.4.21). Catalysed by nicotinate phosphoribosyltransferase: pncB (OV14_1512).
- Cob(I)alamin => Cobamide coenzyme. ATP + Cob(I)alamin <=> Triphosphate + Cobamide coenzyme (R01492, EC 2.5.1.17). Catalysed by cob(I)alamin adenosyltransferase: OV14_0101; cob(I)alamin adenosyltransferase: cobO.
- Pyridoxine <=> Pyridoxine phosphate. ATP + Pyridoxine <=> ADP + Pyridoxine phosphate (R01909, EC 2.7.1.35). Catalysed by pyridoxine kinase: OV14_0850.
- 3-(4-Hydroxyphenyl)pyruvate => Homogentisate. 3-(4-Hydroxyphenyl)pyruvate + Oxygen <=> Homogentisate + CO2 (R02521, EC 1.13.11.27). Catalysed by 4-hydroxyphenylpyruvate dioxygenase: OV14_0471.
- L-Cysteine => [Enzyme]-S-sulfanylcysteine. [Enzyme]-cysteine + L-Cysteine <=> [Enzyme]-S-sulfanylcysteine + L-Alanine (R07460, EC 2.8.1.7). Catalysed by cysteine desulfurase: OV14_2914.
- 7,8-Dihydrobiopterin => Tetrahydrobiopterin. Tetrahydrobiopterin + NADP+ <=> 7,8-Dihydrobiopterin + NADPH + H+ (R11765, EC 1.5.1.3). Catalysed by dihydrofolate reductase: folA.
- THF-polyglutamate <=> THF-polyglutamate. ATP + THF-polyglutamate(n) + L-Glutamate <=> ADP + Orthophosphate + THF-polyglutamate(n+1) (R04241, EC 6.3.2.17). Catalysed by dihydrofolate synthase / folylpolyglutamate synthase: folC.

## Other genes on the map
- OV14_b0161: putative lipid carrier protein-like protein [K24843]

## Modules complete in this genome
- Tetrahydrofolate biosynthesis, GTP => THF (M00126)
- Adenine ribonucleotide biosynthesis, IMP => ADP,ATP (M00049)
- Pyrimidine ribonucleotide biosynthesis, UMP => UDP/UTP,CDP/CTP (M00052)
- C1-unit interconversion, prokaryotes (M00140)
- NAD biosynthesis, aspartate => quinolinate => NAD (M00115)
- Glutathione biosynthesis, glutamate => glutathione (M00118)
- Coenzyme A biosynthesis, pantothenate => CoA (M00120)
- Biotin biosynthesis, pimeloyl-ACP/CoA => biotin (M00123)
- Lipoic acid biosynthesis, plants and bacteria, octanoyl-ACP => dihydrolipoyl-E2/H (M00881)
- Molybdenum cofactor biosynthesis, GTP => molybdenum cofactor (M00880)
- Cobalamin biosynthesis, aerobic, uroporphyrinogen III => precorrin 2 => cobyrinate a,c-diamide (M00925)
